One subsystem of AGORA2 Escherichia coli 2741950, a genome-scale metabolic model of Escherichia coli 2741950, version 2.01: 26 reactions and 48 genes.

reaction | equation | compartment | EC | gene rule | PMID
D-Fructose 2-phosphate phosphatase | beta-D-Fructose 2-phosphate + Water <-> D-Fructose + proton + hydrogenphosphate | cytosol | - | WP_001299673.1 | -
Hexokinase (D-Fructose:ATP) | ATP + D-Fructose -> ADP + D-Fructose 6-phosphate + proton | cytosol | 2.7.1.1, 2.7.1.4 | - | -
ADP:D-fructose-6-phosphate 1-phosphotransferase | ADP + D-Fructose 6-phosphate <-> AMP + D-Fructose 1,6-bisphosphate + proton | cytosol | - | WP_000621647.1 or WP_001300603.1 or EC2741950_RS22080 | -
mannitol-1-phosphate 5-dehydrogenase | D-Mannitol 1-phosphate + Nicotinamide adenine dinucleotide <-> D-Fructose 6-phosphate + proton + Nicotinamide adenine dinucleotide - reduced | cytosol | 1.1.1.17 | (WP_071525045.1 or WP_071524900.1 or WP_000645420.1 or EC2741950_RS21190 or WP_071594496.1) or (WP_071594496.1 or WP_000645420.1 or WP_071525045.1 or WP_071524900.1 or EC2741950_RS21190) | -
Mannose-6-Phosphate Isomerase | D-Mannose 6-phosphate <-> D-Fructose 6-phosphate | cytosol | 5.3.1.8 | EC2741950_RS12885 or WP_001170664.1 or EC2741950_RS10615 or EC2741950_RS13025 | -
sorbitol-6-phosphate dehydrogenase | Nicotinamide adenine dinucleotide + D-Sorbitol 6-phosphate <-> D-Fructose 6-phosphate + proton + Nicotinamide adenine dinucleotide - reduced | cytosol | 1.1.1.140 | EC2741950_RS16395 or EC2741950_RS16395 | -
Ketohexokinase | ATP + D-Fructose -> ADP + D-Fructose 1-phosphate + proton | cytosol | 2.7.1.3 | EC2741950_RS00025 | -
D-Fructose 1-Phosphate D-Glyceraldehyde-3-Phosphate-Lyase | D-Fructose 1-phosphate <-> Dihydroxyacetone phosphate + D-Glyceraldehyde | cytosol | 4.1.2.13 | EC2741950_RS17440 or WP_000440781.1 | -
L-fuculose 1-phosphate aldolase | L-Fuculose 1-phosphate <-> Dihydroxyacetone phosphate + (S)-lactaldehyde | cytosol | 4.1.2.17 | EC2741950_RS16890 or EC2741950_RS18855 | -
Triokinase | ATP + D-Glyceraldehyde -> ADP + Glyceraldehyde 3-phosphate + proton | cytosol | 2.7.1.28 | EC2741950_RS04345 or WP_000706355.1 | -
D-mannitol dehydrogenase | D-Mannitol + Nicotinamide adenine dinucleotide <-> D-Fructose + proton + Nicotinamide adenine dinucleotide - reduced | cytosol | 1.1.1.67, 1.1.1.11 | EC2741950_RS13220 or WP_001005232.1 | -
xylose isomerase | D-glucose <-> D-Fructose | cytosol | 5.3.1.5 | (EC2741950_RS21000 or WP_001149581.1 or WP_001397176.1) or (WP_000789986.1 or EC2741950_RS23390) | -
ATP:erythritol 4-phosphotransferase | ATP + Erythritol <-> ADP + D-Erythritol 4-phosphate | cytosol | - | EC2741950_RS22940 or WP_001398097.1 | -
Fructose-2, 6-Bisphosphate 2-Phosphatase | beta-D-fructofuranose 2,6-bisphosphate(4-) + Water -> D-Fructose 6-phosphate + hydrogenphosphate | cytosol | 3.1.3.46 | EC2741950_RS04185 | -
L-fucose isomerase | L-fucose <-> L-fuculose | cytosol | 5.3.1.25 | EC2741950_RS16910 or WP_000724153.1 | -
L-fuculokinase | ATP + L-fuculose -> ADP + L-Fuculose 1-phosphate + proton | cytosol | 2.7.1.51 | (EC2741950_RS16915 or WP_001394715.1) or WP_001398141.1 | -
Fucokinase | ATP + L-fucose -> ADP + L-Fucose 1-phosphate + proton | cytosol | 2.7.1.52 | WP_000091263.1 or EC2741950_RS13640 | -
Hexokinase (D-Mannose:ATP) | ATP + D-Mannose -> ADP + proton + D-Mannose 6-phosphate | cytosol | 2.7.1.1, 2.7.1.7 | - | -
Phosphomannomutase | D-Mannose 1-phosphate <-> D-Mannose 6-phosphate | cytosol | 5.4.2.8 | EC2741950_RS12880 or EC2741950_RS13020 | -
Mannose-1-Phosphate Guanylyltransferase (GDP) | GDP + proton + D-Mannose 1-phosphate -> GDP-alpha-D-mannose(2-) + hydrogenphosphate | cytosol | 2.7.7.22 | (EC2741950_RS13025 or EC2741950_RS12885) or (EC2741950_RS12885 or EC2741950_RS13025) | -
GDP-D-Mannose Dehydratase | GDP-alpha-D-mannose(2-) -> GDP-4-dehydro-6-deoxy-alpha-D-mannose(2-) + Water | cytosol | 4.2.1.47 | EC2741950_RS13045 or WP_000048190.1 | -
GDP-L-Fucose Synthase | GDP-4-dehydro-6-deoxy-alpha-D-mannose(2-) + proton + Nicotinamide adenine dinucleotide phosphate - reduced -> GDP-L-fucose(2-) + Nicotinamide adenine dinucleotide phosphate | cytosol | 1.1.1.271 | EC2741950_RS13040 | -
Alpha-galactosidase (EC 3.2.1.22) | Water + mannotriose (beta-1,4) <-> D-Galactose + Melibiose | cytosol | 3.2.1.22 | EC2741950_RS23905 | -
mannitol 1 phosphatase | Water + D-Mannitol 1-phosphate -> D-Mannitol + hydrogenphosphate | cytosol | - | EC2741950_RS06855 | -
rhamnulokinase | ATP + L-Rhamnulose -> ADP + proton + L-Rhamnulose 1-phosphate | cytosol | 2.7.1.5 | EC2741950_RS22825 | -
salicylaldehyde:NAD+ oxidoreductase | Water + Nicotinamide adenine dinucleotide + Salicylaldehyde <-> 2 proton + Nicotinamide adenine dinucleotide - reduced + Salicylic acid, o-Hydroxybenzoic acid | cytosol | - | WP_001397942.1 or EC2741950_RS20405 | -

Subsystem: Fructose and mannose metabolism